One subsystem of Path2Models BMID000000140778, a genome-scale metabolic model of Treponema pallidum subsp. pertenue (strain Gauthier): 51 reactions and 29 genes.
The model assigns no subsystems; reactions are grouped by the KEGG pathway of their KEGG reaction, so a group may be only a fragment of its pathway. Arrows are two-way because the pipeline did not curate directions.

- UDP + ADP ⇌ ATP + UMP(2-) in the intracellular. ATP:UMP phosphotransferase (EC 2.7.4.14, 2.7.4.22, 2.7.4.25, 2.7.4.4), encoded by TPEGAU_0099 or TPEGAU_0342.
- uracil + 5-phosphoribosyl diphosphate ⇌ diphosphate(3-) + UMP(2-) in the intracellular. UMP:diphosphate phospho-alpha-D-ribosyltransferase (EC 2.4.2.9), encoded by TPEGAU_0448.
- diphosphate(3-) + A 3'-phosphopolynucleotide ⇌ UTP (3-) + A 3'-phosphopolynucleotide in the intracellular. UTP:RNA uridylyltransferase (EC 2.7.7.48, 2.7.7.52, 2.7.7.6), encoded by TPEGAU_0212 or TPEGAU_0241 or TPEGAU_0242.
- UDP + A 3'-phosphopolynucleotide ⇌ A 3'-phosphopolynucleotide + phosphate in the intracellular. polyribonucleotide:phosphate uridylyltransferase (EC 2.7.7.8), encoded by TPEGAU_0886.
- A 3'-phosphopolynucleotide + CTP(3-) ⇌ diphosphate(3-) + A 3'-phosphopolynucleotide in the intracellular. CTP:RNA cytidylyltransferase (DNA-directed) (EC 2.7.7.48, 2.7.7.6), encoded by TPEGAU_0212 or TPEGAU_0241 or TPEGAU_0242.
- CDP + A 3'-phosphopolynucleotide ⇌ A 3'-phosphopolynucleotide + phosphate in the intracellular. polyribonucleotide:phosphate cytidylyltransferase (EC 2.7.7.8), encoded by TPEGAU_0886.
- diphosphate(3-) + DNA ⇌ dCTP(3-) + DNA in the intracellular. Deoxycytidine triphosphate:DNA deoxynucleotidyltransferase (DNA-directed) (EC 2.7.7.7), encoded by TPEGAU_0002 or TPEGAU_0105 or TPEGAU_0521 or TPEGAU_0587 or TPEGAU_0643 or TPEGAU_0669 or TPEGAU_1005.
- 2 H(+) + dCDP + UMP(2-) ⇌ uridine + dCTP(3-) in the intracellular. dCTP:uridine 5'-phosphotransferase (EC 2.7.1.48), encoded by TPEGAU_0667.
- 2 H(+) + CMP + dCDP ⇌ cytidine + dCTP(3-) in the intracellular. dCTP:cytidine 5'-phosphotransferase (EC 2.7.1.48), encoded by TPEGAU_0667.
- H(+) + CMP + ADP ⇌ ATP + cytidine in the intracellular. ATP:cytidine 5'-phosphotransferase (EC 2.7.1.-, 2.7.1.48, 2.7.1.76), encoded by TPEGAU_0667.
- 2 H(+) + UDP + CMP ⇌ UTP (3-) + cytidine in the intracellular. UTP:cytidine 5'-phosphotransferase (EC 2.7.1.48), encoded by TPEGAU_0667.
- H(+) + cytidine + GTP ⇌ H(+) + GDP(2-) + CMP in the intracellular. GTP:cytidine 5'-phosphotransferase (EC 2.7.1.-, 2.7.1.48), encoded by TPEGAU_0667.
- H(+) + uridine + GTP ⇌ H(+) + GDP(2-) + UMP(2-) in the intracellular. GTP:uridine 5'-phosphotransferase (EC 2.7.1.48), encoded by TPEGAU_0667.
- H(+) + ADP + UMP(2-) ⇌ uridine + ATP in the intracellular. ATP:uridine 5'-phosphotransferase (EC 2.7.1.48), encoded by TPEGAU_0667.
- 2 H(+) + UDP + UMP(2-) ⇌ UTP (3-) + uridine in the intracellular. UTP:uridine 5'-phosphotransferase (EC 2.7.1.48), encoded by TPEGAU_0667.
- 2 H(+) + UMP(2-) + IDP ⇌ uridine + ITP(3-) in the intracellular. ITP:uridine 5'-phosphotransferase (EC 2.7.1.48), encoded by TPEGAU_0667.
- 2 H(+) + CMP + IDP ⇌ cytidine + ITP(3-) in the intracellular. ITP:cytidine 5'-phosphotransferase (EC 2.7.1.48), encoded by TPEGAU_0667.
- H(+) + CMP + dADP ⇌ dATP + cytidine in the intracellular. dATP:cytidine 5'-phosphotransferase (EC 2.7.1.48), encoded by TPEGAU_0667.
- 2 H(+) + CMP + dGDP ⇌ cytidine + dGTP(3-) in the intracellular. dGTP:cytidine 5'-phosphotransferase (EC 2.7.1.48), encoded by TPEGAU_0667.
- 2 H(+) + dTDP + CMP ⇌ cytidine + dTTP(3-) in the intracellular. dTTP:cytidine 5'-phosphotransferase (EC 2.7.1.48), encoded by TPEGAU_0667.
- 2 H(+) + CMP + dUDP ⇌ cytidine + dUTP(3-) in the intracellular. dUTP:cytidine 5'-phosphotransferase (EC 2.7.1.48), encoded by TPEGAU_0667.
- H2O + CMP ⇌ cytidine + phosphate in the intracellular. Cytidine-5'-monophosphate phosphohydrolase (EC 3.1.3.1, 3.1.3.2, 3.1.3.5), encoded by TPEGAU_0104 or TPEGAU_0419.
- 2 H(+) + dUDP + UMP(2-) ⇌ uridine + dUTP(3-) in the intracellular. dUTP:uridine 5'-phosphotransferase (EC 2.7.1.48), encoded by TPEGAU_0667.
- H2O + dUTP(3-) ⇌ H(+) + diphosphate(3-) + dUMP in the intracellular. dUTP nucleotidohydrolase (EC 3.6.1.19, 3.6.1.23), encoded by TPEGAU_0885 or TPEGAU_0438.
- H(+) + (6R)-5,10-methylenetetrahydrofolate + dUMP + NADPH ⇌ dTMP + NADP(+) + (6S)-5,6,7,8-tetrahydrofolate in the intracellular. 5,10-methylenetetrahydrofolate,NADPH:dUMP C-methyltransferase (EC 2.1.1.148), encoded by TPEGAU_1007.
- dTDP + ADP ⇌ dTMP + ATP in the intracellular. ATP:dTMP phosphotransferase (EC 2.7.4.12, 2.7.4.9), encoded by TPEGAU_0354.
- H2O + dTMP ⇌ thymidine + phosphate in the intracellular. Thymidylate 5'-phosphohydrolase (EC 3.1.3.35, 3.1.3.5), encoded by TPEGAU_0104 or TPEGAU_0419.
- H(+) + thioredoxin disulfide + NADPH ⇌ thioredoxin + NADP(+) in the intracellular. NADPH:oxidized-thioredoxin oxidoreductase (EC 1.6.4.5, 1.8.1.9), encoded by TPEGAU_0814.
- thioredoxin + UDP ⇌ thioredoxin disulfide + H2O + dUDP in the intracellular. 2'-Deoxyuridine 5'-diphosphate:oxidized-thioredoxin 2'-oxidoreductase (EC 1.17.4.1), encoded by TPEGAU_0053 or TPEGAU_1008.
- H(+) + ATP + dUDP ⇌ dUTP(3-) + ADP in the intracellular. ATP:dUDP phosphotransferase (EC 2.7.4.6), encoded by TPEGAU_1010.
- dUDP + ADP ⇌ dUMP + ATP in the intracellular. ATP:dUMP phosphotransferase (EC 2.7.4.14, 2.7.4.22, 2.7.4.25, 2.7.4.4, 2.7.4.9, 2.7.4.-), encoded by TPEGAU_0354.
- H(+) + H2O + dCMP(2-) ⇌ NH4(+) + dUMP in the intracellular. dCMP aminohydrolase (EC 3.5.4.12, 3.5.4.14), encoded by TPEGAU_0274.
- 2 H(+) + CTP(3-) + ADP + phosphate ⇌ UTP (3-) + NH4(+) + ATP in the intracellular. UTP:ammonia ligase (ADP-forming) (EC 6.3.4.2), encoded by TPEGAU_0305.
- H(+) + UDP + ATP ⇌ UTP (3-) + ADP in the intracellular. ATP:UDP phosphotransferase (EC 2.7.4.6), encoded by TPEGAU_1010.
- 2 H(+) + CTP(3-) + ADP + L-glutamate + phosphate ⇌ UTP (3-) + H2O + ATP + L-glutamine zwitterion in the intracellular. UTP:L-glutamine amido-ligase (ADP-forming) (EC 6.3.4.2), encoded by TPEGAU_0305.
- H(+) + diphosphate(3-) + UMP(2-) ⇌ UTP (3-) + H2O in the intracellular. Uridine triphosphate pyrophosphohydrolase (EC 3.1.3.31, 3.1.4.1, 3.6.1.19, 3.6.1.23, 3.6.1.8, 3.6.1.9), encoded by TPEGAU_0438.
- thioredoxin + CDP ⇌ thioredoxin disulfide + H2O + dCDP in the intracellular. 2'-Deoxycytidine diphosphate:oxidized-thioredoxin 2'-oxidoreductase (EC 1.17.4.1), encoded by TPEGAU_0053 or TPEGAU_1008.
- H(+) + ATP + dCDP ⇌ dCTP(3-) + ADP in the intracellular. ATP:dCDP phosphotransferase (EC 2.7.4.6), encoded by TPEGAU_1010.
- dCDP + ADP ⇌ dCMP(2-) + ATP in the intracellular. ATP:dCMP phosphotransferase (EC 2.7.4.14, 2.7.4.25, 2.7.4.-), encoded by TPEGAU_0342.
- H2O + dCMP(2-) ⇌ 2'-deoxycytidine + phosphate in the intracellular. 2'-Deoxycytidine 5'-monophosphate phosphohydrolase (EC 3.1.3.-, 3.1.3.5), encoded by TPEGAU_0104 or TPEGAU_0419.
- H2O + dCDP ⇌ H(+) + dCMP(2-) + phosphate in the intracellular. dCDP nucleotidohydrolase (EC 3.6.1.12, 3.6.1.15, 3.6.1.19, 3.6.1.6, 3.6.1.9), encoded by TPEGAU_0342.
- diphosphate(3-) + DNA ⇌ dTTP(3-) + DNA in the intracellular. deoxythymidine triphosphate:DNA deoxynucleotidyltransferase (DNA-directed) (EC 2.7.7.7), encoded by TPEGAU_0002 or TPEGAU_0105 or TPEGAU_0521 or TPEGAU_0587 or TPEGAU_0643 or TPEGAU_0669 or TPEGAU_1005.
- 2 H(+) + dTDP + UMP(2-) ⇌ uridine + dTTP(3-) in the intracellular. dTTP:uridine 5'-phosphotransferase (EC 2.7.1.48), encoded by TPEGAU_0667.
- H(+) + dTDP + ATP ⇌ dTTP(3-) + ADP in the intracellular. ATP:dTDP phosphotransferase (EC 2.7.4.6), encoded by TPEGAU_1010.
- H(+) + dADP + UMP(2-) ⇌ dATP + uridine in the intracellular. dATP:uridine 5'-phosphotransferase (EC 2.7.1.48), encoded by TPEGAU_0667.
- 2 H(+) + dGDP + UMP(2-) ⇌ uridine + dGTP(3-) in the intracellular. dGTP:uridine 5'-phosphotransferase (EC 2.7.1.48), encoded by TPEGAU_0667.
- H2O + UMP(2-) ⇌ uridine + phosphate in the intracellular. Uridine 5'-monophosphate phosphohydrolase (EC 3.1.3.1, 3.1.3.2, 3.1.3.25, 3.1.3.31, 3.1.3.5, 3.1.4.16), encoded by TPEGAU_0104 or TPEGAU_0419.
- uridine + phosphate ⇌ uracil + alpha-D-ribose 1-phosphate(2-) in the intracellular. Uridine:phosphate alpha-D-ribosyltransferase (EC 2.4.2.2, 2.4.2.3), encoded by TPEGAU_1027.
- 2'-deoxyuridine + phosphate ⇌ uracil + 2-deoxy-alpha-D-ribose 1-phosphate(2-) in the intracellular. deoxyuridine:orthophosphate 2-deoxy-D-ribosyltransferase (EC 2.4.2.1, 2.4.2.2, 2.4.2.23, 2.4.2.4), encoded by TPEGAU_0734.
- H(+) + CDP + ATP ⇌ CTP(3-) + ADP in the intracellular. ATP:CDP phosphotransferase (EC 2.7.4.3, 2.7.4.6), encoded by TPEGAU_1010.
- CDP + ADP ⇌ ATP + CMP in the intracellular. ATP:CMP phosphotransferase (EC 2.7.4.14, 2.7.4.25, 2.7.4.3), encoded by TPEGAU_0342.

Genes: TPEGAU_0053, TPEGAU_1008, TPEGAU_0099, TPEGAU_0342, TPEGAU_1007, TPEGAU_0886, TPEGAU_0212, TPEGAU_0241, TPEGAU_0242, TPEGAU_1010, TPEGAU_0305, TPEGAU_0448, TPEGAU_0667, TPEGAU_0104, TPEGAU_0419, TPEGAU_1027, TPEGAU_0814, TPEGAU_0002, TPEGAU_0105, TPEGAU_0521, TPEGAU_0587, TPEGAU_0643, TPEGAU_0669, TPEGAU_1005, TPEGAU_0274, TPEGAU_0885, TPEGAU_0438, TPEGAU_0354, TPEGAU_0734

Subsystem: Pyrimidine metabolism